Purine metabolism - Sphingomonas sp. FARSPH
KEGG pathway sphf00230
Organism: Sphingomonas sp. FARSPH (Prokaryotes > Bacteria > Alphaproteobacteria > Sphingomonas)
Derived from the reference map by orthology, which does not show that the pathway is active here.
Class: Metabolism > Nucleotide metabolism

## De novo purine biosynthesis, PRPP + glutamine => IMP (module M00048, complete in this genome)
Step 1: 5-Phospho-alpha-D-ribose 1-diphosphate + L-Glutamine => 5-Phosphoribosylamine. 5-Phosphoribosylamine + Diphosphate + L-Glutamate <=> L-Glutamine + 5-Phospho-alpha-D-ribose 1-diphosphate + H2O (R01072, EC 2.4.2.14). Catalysed by amidophosphoribosyltransferase: DM480_13935.
Step 2: 5-Phosphoribosylamine => 5'-Phosphoribosylglycinamide. ATP + 5-Phosphoribosylamine + Glycine <=> ADP + Orthophosphate + 5'-Phosphoribosylglycinamide (R04144, EC 6.3.4.13). Catalysed by phosphoribosylamine---glycine ligase: DM480_08450.
Step 3: 5'-Phosphoribosylglycinamide => 5'-Phosphoribosyl-N-formylglycinamide. 10-Formyltetrahydrofolate + 5'-Phosphoribosylglycinamide <=> Tetrahydrofolate + 5'-Phosphoribosyl-N-formylglycinamide (R04325, EC 2.1.2.2). Catalysed by phosphoribosylglycinamide formyltransferase 1: DM480_14680.
Step 4: 5'-Phosphoribosyl-N-formylglycinamide => 2-(Formamido)-N1-(5'-phosphoribosyl)acetamidine. ATP + 5'-Phosphoribosyl-N-formylglycinamide + L-Glutamine + H2O <=> ADP + Orthophosphate + 2-(Formamido)-N1-(5'-phosphoribosyl)acetamidine + L-Glutamate (R04463, EC 6.3.5.3). Catalysed by phosphoribosylformylglycinamidine synthase subunit PurS: DM480_01740; phosphoribosylformylglycinamidine synthase subunit PurQ / glutaminase: DM480_01745; phosphoribosylformylglycinamidine synthase subunit PurL: DM480_13040.
Step 5: 2-(Formamido)-N1-(5'-phosphoribosyl)acetamidine => Aminoimidazole ribotide. ATP + 2-(Formamido)-N1-(5'-phosphoribosyl)acetamidine <=> ADP + Orthophosphate + Aminoimidazole ribotide (R04208, EC 6.3.3.1). Catalysed by phosphoribosylformylglycinamidine cyclo-ligase: DM480_14675.
Step 6: Aminoimidazole ribotide => 5-Carboxyamino-1-(5-phospho-D-ribosyl)imidazole. ATP + Aminoimidazole ribotide + HCO3- <=> ADP + Orthophosphate + 5-Carboxyamino-1-(5-phospho-D-ribosyl)imidazole (R07404, EC 6.3.4.18). Catalysed by 5-(carboxyamino)imidazole ribonucleotide synthase: DM480_08500.
Step 7: 5-Carboxyamino-1-(5-phospho-D-ribosyl)imidazole <=> 1-(5-Phospho-D-ribosyl)-5-amino-4-imidazolecarboxylate (R07405, EC 5.4.99.18). Catalysed by 5-(carboxyamino)imidazole ribonucleotide mutase: purE (DM480_08505).
Step 8: 1-(5-Phospho-D-ribosyl)-5-amino-4-imidazolecarboxylate <=> 1-(5'-Phosphoribosyl)-5-amino-4-(N-succinocarboxamide)-imidazole. ATP + 1-(5-Phospho-D-ribosyl)-5-amino-4-imidazolecarboxylate + L-Aspartate <=> ADP + Orthophosphate + 1-(5'-Phosphoribosyl)-5-amino-4-(N-succinocarboxamide)-imidazole (R04591, EC 6.3.2.6). Catalysed by phosphoribosylaminoimidazole-succinocarboxamide synthase: DM480_01735.
Step 9: 1-(5'-Phosphoribosyl)-5-amino-4-(N-succinocarboxamide)-imidazole <=> 1-(5'-Phosphoribosyl)-5-amino-4-imidazolecarboxamide. 1-(5'-Phosphoribosyl)-5-amino-4-(N-succinocarboxamide)-imidazole <=> Fumarate + 1-(5'-Phosphoribosyl)-5-amino-4-imidazolecarboxamide (R04559, EC 4.3.2.2). Catalysed by adenylosuccinate lyase: DM480_03485.
Step 10: 1-(5'-Phosphoribosyl)-5-amino-4-imidazolecarboxamide => 1-(5'-Phosphoribosyl)-5-formamido-4-imidazolecarboxamide. 10-Formyltetrahydrofolate + 1-(5'-Phosphoribosyl)-5-amino-4-imidazolecarboxamide <=> Tetrahydrofolate + 1-(5'-Phosphoribosyl)-5-formamido-4-imidazolecarboxamide (R04560, EC 2.1.2.3). Catalysed by phosphoribosylaminoimidazolecarboxamide formyltransferase / IMP cyclohydrolase: purH (DM480_06685).
Step 11: 1-(5'-Phosphoribosyl)-5-formamido-4-imidazolecarboxamide <=> IMP. IMP + H2O <=> 1-(5'-Phosphoribosyl)-5-formamido-4-imidazolecarboxamide (R01127, EC 3.5.4.10). Catalysed by phosphoribosylaminoimidazolecarboxamide formyltransferase / IMP cyclohydrolase: purH.

## Guanine ribonucleotide biosynthesis, IMP => GDP,GTP (module M00050, complete in this genome)
Step 1: IMP => Xanthosine 5'-phosphate. IMP + NAD+ + H2O <=> Xanthosine 5'-phosphate + NADH + H+ (R01130, EC 1.1.1.205). Catalysed by IMP dehydrogenase: DM480_14785.
Step 2: Xanthosine 5'-phosphate => GMP. ATP + Xanthosine 5'-phosphate + Ammonia <=> AMP + Diphosphate + GMP (R01230, EC 6.3.5.2). Catalysed by GMP synthase (glutamine-hydrolysing): DM480_01835. Alternatively: ATP + Xanthosine 5'-phosphate + L-Glutamine + H2O <=> AMP + Diphosphate + GMP + L-Glutamate (R01231, EC 6.3.5.2). Catalysed by GMP synthase (glutamine-hydrolysing): DM480_01835.
Step 3: GMP <=> GDP. ATP + GMP <=> ADP + GDP (R00332, EC 2.7.4.8). Catalysed by guanylate kinase: DM480_10315.
Step 4: GDP <=> GTP. ATP + GDP <=> ADP + GTP (R00330, EC 2.7.4.6). Catalysed by nucleoside-diphosphate kinase: DM480_14740.

## Adenine ribonucleotide biosynthesis, IMP => ADP,ATP (module M00049, complete in this genome)
Step 1: IMP => N6-(1,2-Dicarboxyethyl)-AMP. GTP + IMP + L-Aspartate <=> GDP + Orthophosphate + N6-(1,2-Dicarboxyethyl)-AMP (R01135, EC 6.3.4.4). Catalysed by adenylosuccinate synthase: DM480_09265.
Step 2: N6-(1,2-Dicarboxyethyl)-AMP => AMP. N6-(1,2-Dicarboxyethyl)-AMP <=> Fumarate + AMP (R01083, EC 4.3.2.2). Catalysed by adenylosuccinate lyase: DM480_03485.
Step 3: AMP <=> ADP. ATP + AMP <=> 2 ADP (R00127, EC 2.7.4.3). Catalysed by adenylate kinase: DM480_01885.
Step 4: ADP <=> ATP. ATP + NDP <=> ADP + Nucleoside triphosphate (R00331, EC 2.7.4.6). Catalysed by nucleoside-diphosphate kinase: DM480_14740.

## Deoxyribonucleotide biosynthesis, ADP/GDP/CDP/UDP => dATP/dGTP/dCTP/dUTP (module M00053, complete in this genome)
Step 1: ADP => dADP. dADP + Thioredoxin disulfide + H2O <=> Thioredoxin + ADP (R02017, EC 1.17.4.1). Catalysed by ribonucleoside-diphosphate reductase alpha chain: DM480_10410; ribonucleoside-diphosphate reductase beta chain: DM480_10390.
Step 2: dADP <=> dATP. ATP + dADP <=> ADP + dATP (R01137, EC 2.7.4.6). Catalysed by nucleoside-diphosphate kinase: DM480_14740.
Step 3: New starting compound: GDP => dGDP. dGDP + Thioredoxin disulfide + H2O <=> GDP + Thioredoxin (R02019, EC 1.17.4.1). Catalysed by ribonucleoside-diphosphate reductase alpha chain: DM480_10410; ribonucleoside-diphosphate reductase beta chain: DM480_10390.
Step 4: dGDP <=> dGTP. ATP + dGDP <=> ADP + dGTP (R01857, EC 2.7.4.6). Catalysed by nucleoside-diphosphate kinase: DM480_14740.
Step 5: New starting compound: CDP => dCDP. dCDP + Thioredoxin disulfide + H2O <=> Thioredoxin + CDP (R02024, EC 1.17.4.1). Catalysed by ribonucleoside-diphosphate reductase alpha chain: DM480_10410; ribonucleoside-diphosphate reductase beta chain: DM480_10390.
Step 6: dCDP => dCTP. ATP + dCDP <=> ADP + dCTP (R02326, EC 2.7.4.6). Catalysed by nucleoside-diphosphate kinase: DM480_14740.
Step 7: New starting compound: UDP => dUDP. dUDP + Thioredoxin disulfide + H2O <=> Thioredoxin + UDP (R02018, EC 1.17.4.1). Catalysed by ribonucleoside-diphosphate reductase alpha chain: DM480_10410; ribonucleoside-diphosphate reductase beta chain: DM480_10390.
Step 8: dUDP => dUTP. ATP + dUDP <=> ADP + dUTP (R02331, EC 2.7.4.6). Catalysed by nucleoside-diphosphate kinase: DM480_14740.

## Adenine ribonucleotide degradation, AMP => Urate (module M00958, partly present)
Step 1: AMP => IMP. Reaction R00181. No gene is listed for this step.
Step 2: IMP => Inosine. Reaction R01126. No gene is listed for this step.
Step 3: From the substrate of step 1: AMP => Adenosine. Reaction R00183. No gene is listed for this step.
Step 4: Adenosine => Inosine. Adenosine + H2O <=> Inosine + Ammonia (R01560, EC 3.5.4.4). Catalysed by purine-nucleoside/S-methyl-5'-thioadenosine phosphorylase / adenosine deaminase: pgeF (DM480_08360).
Step 5: Inosine <=> Hypoxanthine. Inosine + Orthophosphate <=> Hypoxanthine + alpha-D-Ribose 1-phosphate (R01863, EC 2.4.2.1). Catalysed by purine-nucleoside/S-methyl-5'-thioadenosine phosphorylase / adenosine deaminase: pgeF.
Step 6: Hypoxanthine => Xanthine. Hypoxanthine + NAD+ + H2O <=> Xanthine + NADH + H+ (R01768, EC 1.17.1.4). Catalysed by xanthine dehydrogenase YagR molybdenum-binding subunit: DM480_04585, DM480_10735; xanthine dehydrogenase YagS FAD-binding subunit: DM480_02155, DM480_04590, DM480_10740; xanthine dehydrogenase YagT iron-sulfur-binding subunit: DM480_02150, DM480_04595, DM480_10745.
Step 7: Xanthine => Urate. Xanthine + NAD+ + H2O <=> Urate + NADH + H+ (R02103, EC 1.17.1.4). Catalysed by xanthine dehydrogenase YagR molybdenum-binding subunit: DM480_04585, DM480_10735; xanthine dehydrogenase YagS FAD-binding subunit: DM480_02155, DM480_04590, DM480_10740; xanthine dehydrogenase YagT iron-sulfur-binding subunit: DM480_02150, DM480_04595, DM480_10745.

## Further reactions
  Guanosine <=> Guanine. Guanosine + Orthophosphate <=> Guanine + alpha-D-Ribose 1-phosphate (R02147, EC 2.4.2.1). Catalysed by purine-nucleoside/S-methyl-5'-thioadenosine phosphorylase / adenosine deaminase: pgeF.
  D-Ribose 5-phosphate => 5-Phospho-alpha-D-ribose 1-diphosphate. ATP + D-Ribose 5-phosphate <=> AMP + 5-Phospho-alpha-D-ribose 1-diphosphate (R01049, EC 2.7.6.1). Catalysed by ribose-phosphate pyrophosphokinase: DM480_06210.
  1-(5'-Phosphoribosyl)-5-amino-4-imidazolecarboxamide <=> 5-Amino-4-imidazolecarboxyamide. 1-(5'-Phosphoribosyl)-5-amino-4-imidazolecarboxamide + Diphosphate <=> 5-Amino-4-imidazolecarboxyamide + 5-Phospho-alpha-D-ribose 1-diphosphate (R04378, EC 2.4.2.7). Catalysed by adenine phosphoribosyltransferase: DM480_03965.
  AMP => Adenine. AMP + H2O <=> Adenine + D-Ribose 5-phosphate (R00182, EC 3.2.2.4). Catalysed by AMP nucleosidase: DM480_12315.
  dAMP <=> dADP. ATP + dAMP <=> ADP + dADP (R01547, EC 2.7.4.3). Catalysed by adenylate kinase: DM480_01885.
  AMP <=> Adenine. AMP + Diphosphate <=> Adenine + 5-Phospho-alpha-D-ribose 1-diphosphate (R00190, EC 2.4.2.7). Catalysed by adenine phosphoribosyltransferase: DM480_03965.
  Adenosine <=> Adenine. Adenosine + Orthophosphate <=> Adenine + alpha-D-Ribose 1-phosphate (R01561, EC 2.4.2.1). Catalysed by purine-nucleoside/S-methyl-5'-thioadenosine phosphorylase / adenosine deaminase: pgeF.
  ATP => AMP. ATP + H2O <=> AMP + Diphosphate (R00087, EC 3.6.1.9). Catalysed by nucleoside triphosphate diphosphatase: DM480_14555.
  3',5'-Cyclic AMP => AMP. 3',5'-Cyclic AMP + H2O <=> AMP (R00191, EC 3.1.4.53). Catalysed by 3',5'-cyclic-AMP phosphodiesterase: DM480_08665.
  dGTP => dGMP. dGTP + H2O <=> dGMP + Diphosphate (R01855, EC 3.6.1.-). Catalysed by XTP/dITP diphosphohydrolase: rdgB (DM480_03670).
  dGMP <=> dGDP. ATP + dGMP <=> ADP + dGDP (R02090, EC 2.7.4.8). Catalysed by guanylate kinase: DM480_10315.
  N6-Succino-2-amino-2'-deoxyadenylate => dZMP. N6-Succino-2-amino-2'-deoxyadenylate <=> dZMP + Fumarate (R12851, EC 4.3.2.2). Catalysed by adenylosuccinate lyase: DM480_03485.
  dZMP => dZDP. dZMP + ATP <=> dZDP + ADP (R12852, EC 2.7.4.8). Catalysed by guanylate kinase: DM480_10315.
  dZDP => dZTP. dZDP + ATP <=> dZTP + ADP (R12853, EC 2.7.4.6). Catalysed by nucleoside-diphosphate kinase: DM480_14740.
  dGTP => Deoxyguanosine. dGTP + H2O <=> Deoxyguanosine + Triphosphate (R01856, EC 3.1.5.1). Catalysed by dGTPase: DM480_11505.
  GTP => GMP. GTP + H2O <=> GMP + Diphosphate (R00426, EC 3.6.1.9). Catalysed by nucleoside triphosphate diphosphatase: DM480_14555.
  GTP => Guanosine 3'-diphosphate 5'-triphosphate. ATP + GTP <=> AMP + Guanosine 3'-diphosphate 5'-triphosphate (R00429, EC 2.7.6.5). Catalysed by GTP diphosphokinase / guanosine-3',5'-bis(diphosphate) 3'-diphosphatase: DM480_08300.
  Guanosine 3'-diphosphate 5'-triphosphate <=> Guanosine 3',5'-bis(diphosphate). Guanosine 3'-diphosphate 5'-triphosphate + H2O <=> Guanosine 3',5'-bis(diphosphate) + Orthophosphate (R03409, EC 3.6.1.11, 3.6.1.40). Catalysed by exopolyphosphatase / guanosine-5'-triphosphate,3'-diphosphate pyrophosphatase: DM480_07025, DM480_14655.
  Guanosine 3',5'-bis(diphosphate) <=> GDP. Guanosine 3',5'-bis(diphosphate) + H2O <=> GDP + Diphosphate (R00336, EC 3.1.7.2). Catalysed by GTP diphosphokinase / guanosine-3',5'-bis(diphosphate) 3'-diphosphatase: DM480_08300.
  IDP <=> ITP. ATP + IDP <=> ADP + ITP (R00722, EC 2.7.4.6). Catalysed by nucleoside-diphosphate kinase: DM480_14740.
  ITP => IMP. ITP + H2O <=> IMP + Diphosphate (R00720, EC 3.6.1.66). Catalysed by XTP/dITP diphosphohydrolase: rdgB; nucleoside triphosphate diphosphatase: DM480_14555.
  ADP-ribose => D-Ribose 5-phosphate. ADP-ribose + H2O <=> AMP + D-Ribose 5-phosphate (R01054, EC 3.6.1.13, 3.6.1.-). Catalysed by ADP-ribose diphosphatase: DM480_02680.
  alpha-D-Ribose 1-phosphate <=> D-Ribose 5-phosphate (R01057, EC 5.4.2.2). Catalysed by phosphoglucomutase: DM480_11250.
  XTP => Xanthosine 5'-phosphate. XTP + H2O <=> Xanthosine 5'-phosphate + Diphosphate (R02720, EC 3.6.1.66). Catalysed by XTP/dITP diphosphohydrolase: rdgB.
  dIDP <=> dITP. ATP + dIDP <=> ADP + dITP (R03530, EC 2.7.4.6). Catalysed by nucleoside-diphosphate kinase: DM480_14740.
  dITP => 2'-Deoxyinosine 5'-phosphate. dITP + H2O <=> 2'-Deoxyinosine 5'-phosphate + Diphosphate (R03531, EC 3.6.1.66). Catalysed by XTP/dITP diphosphohydrolase: rdgB.
  Sulfate => Adenylyl sulfate. ATP + Sulfate <=> Diphosphate + Adenylyl sulfate (R00529, EC 2.7.7.4). Catalysed by bifunctional enzyme CysN/CysC: DM480_13875; sulfate adenylyltransferase subunit 2: DM480_13880.
  Adenylyl sulfate => 3'-Phosphoadenylyl sulfate. ATP + Adenylyl sulfate <=> ADP + 3'-Phosphoadenylyl sulfate (R00509, EC 2.7.1.25). Catalysed by bifunctional enzyme CysN/CysC: DM480_13875.

## Modules complete in this genome
  De novo purine biosynthesis, PRPP + glutamine => IMP (M00048)
  Adenine ribonucleotide biosynthesis, IMP => ADP,ATP (M00049)
  Guanine ribonucleotide biosynthesis, IMP => GDP,GTP (M00050)
  Deoxyribonucleotide biosynthesis, ADP/GDP/CDP/UDP => dATP/dGTP/dCTP/dUTP (M00053)
  PRPP biosynthesis, ribose-5P => PRPP (M00005)
